Cardiolipin Biosynthesis CL(i-14:0/i-15:0/i-16:0/i-15:0) (SMP0062810, PW063766)

Organism: Homo sapiens
Category: Disease

Summary:
Cardiolipin (CL) is an important component of the inner mitochondrial membrane where it constitutes about 20% of the total lipid composition. It is essential for the optimal function of numerous enzymes that are involved in mitochondrial energy metabolism. (Wikipedia) Cardiolipin biosynthesis occurs mainly in the mitochondria, but there also exists an alternative synthesis route for CDP-diacylglycerol that takes place in the endoplasmic reticulum. This second route may supplement this pathway. All membrane-localized enzymes are coloured dark green in the image. First, dihydroxyacetone phosphate (or glycerone phosphate) from glycolysis is used by the cytosolic enzyme glycerol-3-phosphate dehydrogenase [NAD(+)] to synthesize sn-glycerol 3-phosphate. Second, the mitochondrial outer membrane enzyme glycerol-3-phosphate acyltransferase esterifies an acyl-group to the sn-1 position of sn-glycerol 3-phosphate to form 1-acyl-sn-glycerol 3-phosphate (lysophosphatidic acid or LPA). Third, the enzyme 1-acyl-sn-glycerol-3-phosphate acyltransferase converts LPA into phosphatidic acid (PA or 1,2-diacyl-sn-glycerol 3-phosphate) by esterifying an acyl-group to the sn-2 position of the glycerol backbone. PA is then transferred to the inner mitochondrial membrane to continue cardiolipin synthesis. Fourth, magnesium-dependent phosphatidate cytidylyltransferase catalyzes the conversion of PA into CDP-diacylglycerol. Fifth, CDP-diacylglycerol--glycerol-3-phosphate 3-phosphatidyltransferase synthesizes phosphatidylglycerophosphate (PGP). Sixth, phosphatidylglycerophosphatase and protein-tyrosine phosphatase dephosphorylates PGP to form phosphatidylglycerol (PG). Last, cardiolipin synthase catalyzes the synthesis of cardiolipin by transferring a phosphatidyl group from a second CDP-diacylglycerol to PG. It requires a divalent metal cation cofactor. Newly synthesized cardiolipins undergo remodeling, a process carried out by the enzyme tafazzin. A mutated tafazzin gene disrupts this post-synthetic remodeling and causes Barth syndrome (BTHS), an X-linked human disease (PMID: 16973164). BTHS patients seem to lack acyl specificity and consequently, many potential cardiolipin species can exist (PMID: 16226238).

Steps:
1. NADH + Dihydroxyacetone phosphate + Hydrogen Ion => NAD + Glycerol 3-phosphate; catalysed by Glycerol-3-phosphate dehydrogenase [NAD(+)], cytoplasmic (GPD1)
2. Isotetradecanoyl-CoA + Glycerol 3-phosphate => Coenzyme A + LPA(i-14:0/0:0); catalysed by Glycerol-3-phosphate acyltransferase 1, mitochondrial (GPAM)
3. LPA(i-14:0/0:0) + Isopentadecanoyl-CoA => Coenzyme A + PA(i-14:0/i-15:0); catalysed by 1-acyl-sn-glycerol-3-phosphate acyltransferase epsilon (AGPAT5)
4. Cytidine triphosphate + PA(i-14:0/i-15:0) => CDP-DG(i-14:0/i-15:0) + Pyrophosphate; catalysed by Phosphatidate cytidylyltransferase 2 (CDS2); EC 2.7.7.41
5. CDP-DG(i-14:0/i-15:0) + Glycerol 3-phosphate => PGP(i-14:0/i-15:0) + Cytidine monophosphate; catalysed by CDP-diacylglycerol--glycerol-3-phosphate 3-phosphatidyltransferase, mitochondrial (PGS1); EC 2.7.8.5
6. PGP(i-14:0/i-15:0) + Water => PG(i-14:0/i-15:0) + Phosphate; catalysed by Phosphatidylglycerophosphatase and protein-tyrosine phosphatase 1 (PTPMT1)
7. CDP-DG(i-16:0/i-15:0) + PG(i-14:0/i-15:0) => Cytidine monophosphate + CL(i-14:0/i-15:0/i-16:0/i-15:0); catalysed by Cardiolipin synthase (CRLS1)

Linked pathways:
Glycolysis via Dihydroxyacetone phosphate

Proteins:
Phosphatidate cytidylyltransferase 2 (CDS2, O95674); Cardiolipin synthase (CRLS1, Q9UJA2); CDP-diacylglycerol--glycerol-3-phosphate 3-phosphatidyltransferase, mitochondrial (PGS1, Q32NB8); Glycerol-3-phosphate acyltransferase 1, mitochondrial (GPAM, Q9HCL2); Glycerol-3-phosphate dehydrogenase [NAD(+)], cytoplasmic (GPD1, P21695); Phosphatidylglycerophosphatase and protein-tyrosine phosphatase 1 (PTPMT1, Q8WUK0); 1-acyl-sn-glycerol-3-phosphate acyltransferase epsilon (AGPAT5, Q9NUQ2)

Metabolites:
CDP-DG(i-14:0/i-15:0); CDP-DG(i-16:0/i-15:0); CL(i-14:0/i-15:0/i-16:0/i-15:0); Coenzyme A; Cytidine monophosphate; Cytidine triphosphate; Dihydroxyacetone phosphate; Glycerol 3-phosphate; Hydrogen Ion; Isopentadecanoyl-CoA; Isotetradecanoyl-CoA; LPA(i-14:0/0:0); NAD; NADH; PA(i-14:0/i-15:0); PG(i-14:0/i-15:0); PGP(i-14:0/i-15:0); Phosphate; Pyrophosphate; Water

References:
PMID 16678169, PMID 21173190, PMID 22409430, PMID 18238778, PMID 16460752, PMID 24549054, PMID 7772607, PMID 14702039, PMID 17974005